Lactobacillus plantarum strain ER (Tjmoutinho/Lactobacillus): Glycerolipid metabolism
Organism: Lactiplantibacillus plantarum
3 reactions and 8 genes.
The model file names no subsystems; reactions are grouped by the subsystem or pathway that their identifiers have in BiGG, VMH, KEGG or MetaCyc, so a group may be only a fragment of its pathway.

- ATP + Glycerol ⇌ ADP + H+ + Glycerol-3-phosphate in the cytosol. ATP:glycerol 3-phosphotransferase (EC 2.7.1.30), encoded by 1590_._199_._peg_._338 or 1590_._199_._peg_._957.
- NAD + Glycerol ⇌ NADH + H+ + D-Glyceraldehyde in the cytosol. Glycerol:NAD+ oxidoreductase (EC 1.1.1.-, 1.1.1.1, 1.1.1.21), encoded by 1590_._199_._peg_._2963 or 1590_._199_._peg_._3103 or 1590_._199_._peg_._3329 or 1590_._199_._peg_._380 or 1590_._199_._peg_._720.
- NAD + 1,3-Propanediol ⇌ NADH + H+ + 3-Hydroxypropanal in the cytosol. propane-1,3-diol:NAD+ 1-oxidoreductase (EC 1.1.1.202), encoded by 1590_._199_._peg_._2964 or 1590_._199_._peg_._2964.